One subsystem of Path2Models BMID000000142160, a genome-scale metabolic model of Clostridium difficile BI1: 9 reactions and 8 genes.
The model assigns no subsystems; reactions are grouped by the KEGG pathway of their KEGG reaction, so a group may be only a fragment of its pathway. Arrows are two-way because the pipeline did not curate directions.

- H(+) + AMP + Holo-[carboxylase] <-> biotinyl-5'-AMP + Apo-[carboxylase] in the intracellular. Biotinyl-5'-AMP:apo-[carboxylase] ligase (AMP-forming) (EC 6.3.4.10, 6.3.4.11, 6.3.4.15, 6.3.4.9), encoded by CDBI1_17425.
- H(+) + ATP + biotin <-> diphosphate(3-) + biotinyl-5'-AMP in the intracellular. biotin:CoA ligase (AMP-forming) (EC 6.2.1.11, 6.3.4.10, 6.3.4.11, 6.3.4.15, 6.3.4.9), encoded by CDBI1_17425.
- 2 H(+) + dethiobiotin(1-) + 2 S-adenosyl-L-methionine + 2 e(-) + a sulfur acceptor <-> biotin + 2 5'-deoxyadenosine + 2 L-methionine zwitterion in the intracellular. dethiobiotin:sulfur sulfurtransferase (EC 2.8.1.6), encoded by CDBI1_01590 or CDBI1_03500 or CDBI1_10445.
- H(+) + NADPH + 3-Ketoglutaryl-[acp] methyl ester <-> NADP(+) + 3-Hydroxyglutaryl-[acp] methyl ester in the intracellular. 3-hydroxyglutaryl-[acp]-methyl-ester:NADP+ oxidoreductase (EC 1.1.1.100), encoded by CDBI1_05320 or CDBI1_12520.
- H2O + Enoylglutaryl-[acp] methyl ester <-> 3-Hydroxyglutaryl-[acp] methyl ester in the intracellular. 3-hydroxyglutaryl-[acp]-methyl-ester hydro-lyase (EC 4.2.1.59), encoded by CDBI1_00710.
- H(+) + NADPH + 3-Ketopimeloyl-[acp] methyl ester <-> NADP(+) + 3-Hydroxypimeloyl-[acp] methyl ester in the intracellular. 3-hydroxypimeloyl-[acp]-methyl-ester:NADP+ oxidoreductase (EC 1.1.1.100), encoded by CDBI1_05320 or CDBI1_12520.
- H2O + Enoylpimeloyl-[acp] methyl ester <-> 3-Hydroxypimeloyl-[acp] methyl ester in the intracellular. 3-hydroxypimeloyl-[acp]-methyl-ester hydro-lyase (EC 4.2.1.59), encoded by CDBI1_00710.
- CO(2) + holo-[acyl-carrier protein] + 3-Ketopimeloyl-[acp] methyl ester <-> carboxyacetyl-[acyl-carrier protein] + Glutaryl-[acp] methyl ester in the intracellular. glutaryl-[acp]-methyl-ester:malonyl-[acyl-carrier protein] C-acyltransferase (decarboxylating) (EC 2.3.1.179, 2.3.1.41), encoded by CDBI1_05330.
- CO(2) + holo-[acyl-carrier protein] + 3-Ketoglutaryl-[acp] methyl ester <-> carboxyacetyl-[acyl-carrier protein] + Malonyl-[acp] methyl ester in the intracellular. malonyl-[acyl-carrier protein]-methyl-ester:malonyl-[acyl-carrier protein] C-acyltransferase (EC 2.3.1.179, 2.3.1.41), encoded by CDBI1_05330.

Subsystem: Biotin metabolism